model (SysBioChalmers/EnzymeConstrained_humanModels): Leukotriene metabolism
Organism: Homo sapiens
157 reactions and 201 genes.

1. Gamma-Glutamyltransferase (HMR_1084), EC 2.3.2.2
   H+ + leukotriene C4 => 5-L-gamma-glutamyl + LTD4  (extracellular)
   Genes: GGT5 or GGT1 or GGT7 or ENSG00000133475 or GGTLC1 or GGT6
   Evidence: PMID 6122208

2. Membrane Dipeptidase (HMR_1085), EC 3.4.13.19
   H2O + LTD4 => glycine + leukotriene E4  (extracellular)
   Genes: DPEP1 or DPEP3 or DPEP2
   Evidence: PMID 3563417, 6293969

3. HMR_1088, EC 2.3.1.-
   CoA + H+ + N-acetyl-LTE4 <=> acetyl-CoA + leukotriene E4  (cytosol)
   Genes: ZDHHC6 or HHAT or LPCAT2 or NAT14 or SH3GLB1 or ZDHHC8 or PNPLA3 or NAA10 or PORCN or ZDHHC15 or PLA2G15 or ZDHHC2 or YKT6 or NAT9 or NAA40 or LPCAT3 or NAA50 or NAA60 or LPGAT1 or MBOAT7 or PLAAT2 or NAT10 or ZDHHC4 or ESCO1 or MBOAT2 or NAT8 or LIPT1 or LPCAT1 or ZDHHC7 or ZDHHC5 or ZDHHC1 or ZDHHC12 or ZDHHC3 or ZDHHC19 or NAT16 or ZDHHC16 or ESCO2 or MBOAT1 or LCLAT1 or NAA20 or ZDHHC24 or ZDHHC14 or ZDHHC21 or LPCAT4 or ZDHHC13 or ZDHHC22 or MBOAT4 or ZDHHC20 or DGAT2L6 or ZDHHC23 or SATL1 or ZDHHC17 or ZDHHC9 or ZDHHC11 or GLYATL3 or ZDHHC18 or ZDHHC11B or NAA80
   Evidence: PMID 9870464, 9755286, 10833489, 9526099

4. HMR_1091, EC 2.3.1.-
   CoA + H+ + N-acetyl-LTE4 <=> acetyl-CoA + leukotriene E4  (nucleus)
   Genes: ZDHHC6 or HHAT or LPCAT2 or NAT14 or SH3GLB1 or ZDHHC8 or PNPLA3 or NAA10 or PORCN or ZDHHC15 or PLA2G15 or ZDHHC2 or YKT6 or NAT9 or NAA40 or LPCAT3 or NAA50 or NAA60 or LPGAT1 or MBOAT7 or PLAAT2 or NAT10 or ZDHHC4 or ESCO1 or MBOAT2 or NAT8 or LIPT1 or LPCAT1 or ZDHHC7 or ZDHHC5 or ZDHHC1 or ZDHHC12 or ZDHHC3 or ZDHHC19 or NAT16 or ZDHHC16 or ESCO2 or MBOAT1 or LCLAT1 or NAA20 or ZDHHC24 or ZDHHC14 or ZDHHC21 or LPCAT4 or ZDHHC13 or ZDHHC22 or MBOAT4 or ZDHHC20 or DGAT2L6 or ZDHHC23 or SATL1 or ZDHHC17 or ZDHHC9 or ZDHHC11 or GLYATL3 or ZDHHC18 or ZDHHC11B or NAA80
   Evidence: PMID 9870464, 9755286, 10833489, 9526099

5. HMR_1093, EC 1.13.11.31, 1.13.11.34
   5,6-epoxytetraene + H2O + NADP+ <=> H+ + leukotriene A4 + NADPH + O2  (cytosol)
   Genes: ALOX5 or ALOX12
   Evidence: PMID 10224163, 9870464, 11323741

6. HMR_1080, EC 3.3.2.6, 3.4.11.6
   H2O + leukotriene A4 => leukotriene B4  (cytosol)
   Genes: LTA4H or RNPEP
   Evidence: PMID 6490615, 2995393

7. HMR_1100, EC 1.1.1.184
   leukotriene B4 + NAD+ => 12-keto-LTB4 + H+ + NADH  (cytosol)
   Genes: DHRS4 or CBR1 or CBR3
   Evidence: PMID 9862787, 11368003, 9799565

8. HMR_1107, EC 1.14.13.30
   12-keto-LTB4 + H+ + NADPH + O2 => 12-oxo-20-hydroxy-LTB4 + H2O + NADP+  (cytosol)
   Genes: CYP4F11 or CYP4F22 or CYP4F2 or CYP4F8 or CYP4F3
   Evidence: PMID 9799565, 9862787, 11368003

9. HMR_1109, EC 1.14.13.30
   12-oxo-20-hydroxy-LTB4 + H+ + NADPH + O2 => 12-oxo-20-dihydroxy-LTB4 + H2O + NADP+  (cytosol)
   Genes: CYP4F11 or CYP4F22 or CYP4F2 or CYP4F8 or CYP4F3
   Evidence: PMID 9799565, 9862787, 11368003

10. HMR_1111, EC 1.14.13.30
   12-oxo-20-dihydroxy-LTB4 + H+ + NADPH + O2 => 12-oxo-20-trihydroxy-LTB4 + H2O + NADP+  (cytosol)
   Genes: CYP4F11 or CYP4F22 or CYP4F2 or CYP4F8 or CYP4F3
   Evidence: PMID 9799565, 9862787, 11368003

11. HMR_1119, EC 2.5.1.18
   12-keto-LTB4 + GSH <=> 12-oxo-c-LTB3  (cytosol)
   Genes: MGST1 or GSTO2 or GSTP1 or MGST2 or GSTT2 or GSTZ1 or GSTT2B or GSTM1 or GSTM5 or GSTM3 or MGST3 or PTGES or GSTO1 or HPGDS or GSTM4 or GSTA4 or GSTA3 or GSTA5 or GSTK1 or GSTM2 or GSTA1 or GSTA2
   Evidence: PMID 8244977

12. HMR_1123, EC 1.1.1.184
   10,11-dihydro-12R-hydroxy-LTC4 + NADP+ <=> 12-oxo-c-LTB3 + H+ + NADPH  (cytosol)
   Genes: DHRS4 or CBR1 or CBR3
   Evidence: PMID 8244977

13. HMR_1228, EC 1.3.1.-
   12-keto-LTB4 + H+ + NADH => 10,11-dihydro-12-oxo-LTB4 + NAD+  (cytosol)
   Genes: PTGR1 or HSD17B12 or TECRL
   Evidence: PMID 9862787, 8244977

14. HMR_1231, EC 1.1.1.184
   10,11-dihydro-12-oxo-LTB4 + H+ + NADPH => 10,11-dihydro-LTB4 + NADP+  (cytosol)
   Genes: DHRS4 or CBR1 or CBR3
   Evidence: PMID 9862787, 8244977

15. HMR_1234, EC 1.14.13.30
   10,11-dihydro-LTB4 + H+ + NADPH + O2 => 20-OH-10,11-dihydro-LTB4 + H2O + NADP+  (cytosol)
   Genes: CYP4F11 or CYP4F22 or CYP4F2 or CYP4F8 or CYP4F3
   Evidence: PMID 9862787, 8244977

16. HMR_1236, EC 1.14.13.30
   20-OH-10,11-dihydro-LTB4 + H+ + NADPH + O2 => 10,11-dihydro-20-dihydroxy-LTB4 + H2O + NADP+  (cytosol)
   Genes: CYP4F11 or CYP4F22 or CYP4F2 or CYP4F8 or CYP4F3
   Evidence: PMID 9862787, 8244977

17. HMR_1238, EC 1.14.13.30
   10,11-dihydro-20-dihydroxy-LTB4 + H+ + NADPH + O2 => 10,11-dihydro-20-trihydroxy-LTB4 + H2O + NADP+  (cytosol)
   Genes: CYP4F11 or CYP4F22 or CYP4F2 or CYP4F8 or CYP4F3
   Evidence: PMID 9862787, 8244977

18. HMR_1241
   10,11-dihydro-20-trihydroxy-LTB4 <=> 20-COOH-10,11-dihydro-LTB4 + H+ + H2O  (cytosol)

19. HMR_1244, EC 1.1.1.184
   20-COOH-10,11-dihydro-LTB4 + NADP+ => 20-COOH-LTB4 + H+ + NADPH  (cytosol)
   Genes: DHRS4 or CBR1 or CBR3
   Evidence: PMID 9862787, 8847485

20. HMR_1132, EC 1.2.1.3
   20-COOH-LTB4 + 2 H+ + NADH <=> 20-oxo-LTB4 + H2O + NAD+  (cytosol)
   Genes: ALDH3A2 or ALDH2 or ALDH1B1 or ALDH9A1 or ALDH7A1
   Evidence: PMID 9799565, 9862787, 11368003

21. Alcohol Dehydrogenase (HMR_1129), EC 1.1.1.1
   20-OH-LTB4 + NAD+ <=> 20-oxo-LTB4 + H+ + NADH  (cytosol)
   Genes: ADHFE1 or ADH6 or ADH1A or ADH7 or ADH1B or ADH5 or ADH4 or ADH1C
   Evidence: PMID 9862787, 11368003, 9799565

22. HMR_1248, EC 6.2.1.3
   20-COOH-LTB4 + ATP + CoA <=> 20-CoA-20-oxo-LTB4 + AMP + PPi  (cytosol)
   Genes: ACSL4 or ACSBG1 or ACSL3 or ACSBG2 or SLC27A2 or ACSL1 or ACSL6 or ACSL5 or MEIKIN
   Evidence: PMID 9784915

23. HMR_1263, EC 6.2.1.3
   10,11-dihydro-LTB4-CoA + AMP + PPi <=> 10,11-dihydro-LTB4 + ATP + CoA  (cytosol)
   Genes: ACSL4 or ACSBG1 or ACSL3 or ACSBG2 or SLC27A2 or ACSL1 or ACSL6 or ACSL5 or MEIKIN
   Evidence: PMID 9784915

24. Carbonyl Reductase (NADPH) (HMR_1280), EC 1.1.1.184
   10,11-dihydro-12-epi-LTB4 + NADP+ <=> 10,11-dihydro-12-oxo-LTB4 + H+ + NADPH  (cytosol)
   Genes: DHRS4 or CBR1 or CBR3

25. Leukotriene-B4 20-Monooxygenase (HMR_1126), EC 1.14.13.30
   H+ + leukotriene B4 + NADPH + O2 => 20-OH-LTB4 + H2O + NADP+  (cytosol)
   Genes: CYP4F11 or CYP4F22 or CYP4F2 or CYP4F8 or CYP4F3

26. HMR_1137, EC 1.14.13.30
   20-OH-LTB4 + H+ + NADPH + O2 => 20-dihydroxy-LTB4 + H2O + NADP+  (cytosol)
   Genes: CYP4F11 or CYP4F22 or CYP4F2 or CYP4F8 or CYP4F3
   Evidence: PMID 9799565, 9862787, 11368003

27. HMR_1139, EC 1.14.13.30
   20-dihydroxy-LTB4 + H+ + NADPH + O2 => 20-trihydroxy-LTB4 + H2O + NADP+  (cytosol)
   Genes: CYP4F11 or CYP4F22 or CYP4F2 or CYP4F8 or CYP4F3
   Evidence: PMID 9799565, 9862787, 11368003

28. Leukotriene-C4 Synthase (HMR_1081), EC 4.4.1.20
   GSH + leukotriene A4 => leukotriene C4  (cytosol)
   Genes: LTC4S
   Evidence: PMID 8052639, 7937884

29. HMR_4796, EC 2.3.2.2
   H2O + leukotriene C4 => glutamate + LTD4  (cytosol)
   Genes: GGT5 or GGT1 or GGT7 or ENSG00000133475 or GGT6
   Evidence: PMID 1968061

30. HMR_1096, EC 1.13.11.31, 1.13.11.34
   H+ + leukotriene A4 + NADPH + O2 => 5,6-epoxytetraene + H2O + NADP+  (nucleus)
   Genes: ALOX5 or ALOX12
   Evidence: PMID 10224163, 9870464, 11323741

31. HMR_1098, EC 1.1.1.-
   13,14-dihydro-15-oxo-lipoxin A4 + NADP+ <=> 15-oxo-lipoxin A4 + H+ + NADPH  (cytosol)
   Genes: HSD17B14 or HSD3B7 or DHRS2 or HTATIP2 or RDH10 or MDH1B or RDH12 or CBR4 or CTBP1 or RDH13 or BDH2 or HSD11B1L or SDR9C7 or SDR16C5 or HSD11B2 or SDR42E2 or SDR42E1 or WWOX or AKR1C1 or ADH5 or AKR1B10 or HSD17B11 or AKR1C4 or HSD17B8 or AKR1B15 or RDH14
   Evidence: PMID 10837478

32. HMR_1097, EC 1.1.1.141
   15-oxo-lipoxin A4 + H+ + NADH <=> lipoxin A4 + NAD+  (cytosol)
   Genes: HPGD

33. HMR_1099, EC 1.1.1.141
   13,14-dihydro-15-oxo-lipoxin A4 + H+ + NADPH <=> 13,14-dihydro-lipoxin A4 + NADP+  (cytosol)
   Genes: HPGD

34. HMR_1101, EC 1.1.1.184
   leukotriene B4 + NAD+ => 12-keto-LTB4 + H+ + NADH  (mitochondria)
   Genes: DHRS4 or CBR1 or CBR3
   Evidence: PMID 9862787, 11368003, 9799565

35. HMR_1120, EC 2.5.1.18
   12-keto-LTB4 + GSH <=> 12-oxo-c-LTB3  (mitochondria)
   Genes: MGST1 or GSTO2 or GSTP1 or MGST2 or GSTT2 or GSTZ1 or GSTT2B or GSTM1 or GSTM5 or GSTM3 or MGST3 or PTGES or GSTO1 or HPGDS or GSTM4 or GSTA4 or GSTA3 or GSTA5 or GSTK1 or GSTM2 or GSTA1 or GSTA2
   Evidence: PMID 8244977

36. HMR_1124, EC 1.1.1.184
   10,11-dihydro-12R-hydroxy-LTC4 + NADP+ <=> 12-oxo-c-LTB3 + H+ + NADPH  (mitochondria)
   Genes: DHRS4 or CBR1 or CBR3
   Evidence: PMID 8244977

37. HMR_1229, EC 1.3.1.-
   12-keto-LTB4 + H+ + NADH => 10,11-dihydro-12-oxo-LTB4 + NAD+  (mitochondria)
   Genes: PTGR1 or HSD17B12 or TECRL
   Evidence: PMID 9862787, 8244977

38. HMR_1232, EC 1.1.1.184
   10,11-dihydro-12-oxo-LTB4 + H+ + NADPH => 10,11-dihydro-LTB4 + NADP+  (mitochondria)
   Genes: DHRS4 or CBR1 or CBR3
   Evidence: PMID 9862787, 8244977

39. HMR_1264, EC 6.2.1.3
   10,11-dihydro-LTB4-CoA + AMP + PPi <=> 10,11-dihydro-LTB4 + ATP + CoA  (mitochondria)
   Genes: ACSL4 or ACSBG1 or ACSL3 or ACSBG2 or SLC27A2 or ACSL1 or ACSL6 or ACSL5 or MEIKIN
   Evidence: PMID 9784915

40. HMR_1281, EC 1.1.1.184
   10,11-dihydro-12-epi-LTB4 + NADP+ <=> 10,11-dihydro-12-oxo-LTB4 + H+ + NADPH  (mitochondria)
   Genes: DHRS4 or CBR1 or CBR3

41. Carbonyl Reductase (NADPH) (HMR_1102), EC 1.1.1.184
   leukotriene B4 + NADP+ => 12-keto-LTB4 + H+ + NADPH  (mitochondria)
   Genes: DHRS4 or CBR1 or CBR3
   Evidence: PMID 7929234, 1326548

42. HMR_1103, EC 1.1.1.184
   leukotriene B4 + NAD+ => 12-keto-LTB4 + H+ + NADH  (endoplasmic reticulum)
   Genes: DHRS4 or CBR1 or CBR3
   Evidence: PMID 9862787, 11368003, 9799565

43. HMR_1108, EC 1.14.13.30
   12-keto-LTB4 + H+ + NADPH + O2 => 12-oxo-20-hydroxy-LTB4 + H2O + NADP+  (endoplasmic reticulum)
   Genes: CYP4F11 or CYP4F22 or CYP4F2 or CYP4F8 or CYP4F3
   Evidence: PMID 9799565, 9862787, 11368003

44. HMR_1110, EC 1.14.13.30
   12-oxo-20-hydroxy-LTB4 + H+ + NADPH + O2 => 12-oxo-20-dihydroxy-LTB4 + H2O + NADP+  (endoplasmic reticulum)
   Genes: CYP4F11 or CYP4F22 or CYP4F2 or CYP4F8 or CYP4F3
   Evidence: PMID 9799565, 9862787, 11368003

45. HMR_1112, EC 1.14.13.30
   12-oxo-20-dihydroxy-LTB4 + H+ + NADPH + O2 => 12-oxo-20-trihydroxy-LTB4 + H2O + NADP+  (endoplasmic reticulum)
   Genes: CYP4F11 or CYP4F22 or CYP4F2 or CYP4F8 or CYP4F3
   Evidence: PMID 9799565, 9862787, 11368003

46. HMR_1121, EC 2.5.1.18
   12-keto-LTB4 + GSH <=> 12-oxo-c-LTB3  (endoplasmic reticulum)
   Genes: MGST1 or GSTO2 or GSTP1 or MGST2 or GSTT2 or GSTZ1 or GSTT2B or GSTM1 or GSTM5 or GSTM3 or MGST3 or PTGES or GSTO1 or HPGDS or GSTM4 or GSTA4 or GSTA3 or GSTA5 or GSTK1 or GSTM2 or GSTA1 or GSTA2
   Evidence: PMID 8244977

47. HMR_1105, EC 1.1.1.184
   leukotriene B4 + NADP+ => 12-keto-LTB4 + H+ + NADPH  (peroxisome)
   Genes: DHRS4 or CBR1 or CBR3
   Evidence: PMID 7929234, 1326548

48. HMR_1122, EC 2.5.1.18
   12-keto-LTB4 + GSH <=> 12-oxo-c-LTB3  (peroxisome)
   Genes: MGST1 or GSTO2 or GSTP1 or MGST2 or GSTT2 or GSTZ1 or GSTT2B or GSTM1 or GSTM5 or GSTM3 or MGST3 or PTGES or GSTO1 or HPGDS or GSTM4 or GSTA4 or GSTA3 or GSTA5 or GSTK1 or GSTM2 or GSTA1 or GSTA2
   Evidence: PMID 8244977

49. HMR_1125, EC 1.1.1.184
   10,11-dihydro-12R-hydroxy-LTC4 + NADP+ <=> 12-oxo-c-LTB3 + H+ + NADPH  (peroxisome)
   Genes: DHRS4 or CBR1 or CBR3
   Evidence: PMID 8244977

50. HMR_1230, EC 1.3.1.-
   12-keto-LTB4 + H+ + NADH => 10,11-dihydro-12-oxo-LTB4 + NAD+  (peroxisome)
   Genes: PTGR1 or HSD17B12 or TECRL
   Evidence: PMID 9862787, 8244977

51. HMR_1233, EC 1.1.1.184
   10,11-dihydro-12-oxo-LTB4 + H+ + NADPH => 10,11-dihydro-LTB4 + NADP+  (peroxisome)
   Genes: DHRS4 or CBR1 or CBR3
   Evidence: PMID 9862787, 8244977

52. HMR_1266, EC 6.2.1.3
   10,11-dihydro-LTB4-CoA + AMP + PPi <=> 10,11-dihydro-LTB4 + ATP + CoA  (peroxisome)
   Genes: ACSL4 or ACSBG1 or ACSL3 or ACSBG2 or SLC27A2 or ACSL1 or ACSL6 or ACSL5 or MEIKIN
   Evidence: PMID 9784915

53. HMR_1282, EC 1.1.1.184
   10,11-dihydro-12-epi-LTB4 + NADP+ <=> 10,11-dihydro-12-oxo-LTB4 + H+ + NADPH  (peroxisome)
   Genes: DHRS4 or CBR1 or CBR3

54. HMR_1106, EC 1.1.1.184
   leukotriene B4 + NAD+ => 12-keto-LTB4 + H+ + NADH  (peroxisome)
   Genes: DHRS4 or CBR1 or CBR3
   Evidence: PMID 9862787, 11368003, 9799565

55. HMR_1116, EC 1.1.1.184
   12-oxo-10,11-dihydro-20-COOH-LTB4 + NADP+ <=> 12-oxo-20-carboxy-LTB4 + H+ + NADPH  (cytosol)
   Genes: DHRS4 or CBR1 or CBR3
   Evidence: PMID 8244977, 9862787

56. HMR_1117, EC 1.1.1.184
   12-oxo-10,11-dihydro-20-COOH-LTB4 + NADP+ <=> 12-oxo-20-carboxy-LTB4 + H+ + NADPH  (endoplasmic reticulum)
   Genes: DHRS4 or CBR1 or CBR3
   Evidence: PMID 8244977, 9862787

57. Leukotriene-B4 20-Monooxygenase (HMR_1127), EC 1.14.13.30
   H+ + leukotriene B4 + NADPH + O2 => 20-OH-LTB4 + H2O + NADP+  (mitochondria)
   Genes: CYP4F11 or CYP4F22 or CYP4F2 or CYP4F8 or CYP4F3

58. HMR_1130, EC 1.1.1.1
   20-OH-LTB4 + NAD+ <=> 20-oxo-LTB4 + H+ + NADH  (mitochondria)
   Genes: ADHFE1 or ADH6 or ADH1A or ADH7 or ADH1B or ADH5 or ADH4 or ADH1C
   Evidence: PMID 9862787, 11368003, 9799565

59. HMR_1133, EC 1.2.1.3
   20-COOH-LTB4 + 2 H+ + NADH <=> 20-oxo-LTB4 + H2O + NAD+  (mitochondria)
   Genes: ALDH3A2 or ALDH2 or ALDH1B1 or ALDH9A1 or ALDH7A1
   Evidence: PMID 9799565, 9862787, 11368003

60. HMR_1128, EC 1.14.13.30
   H+ + leukotriene B4 + NADPH + O2 => 20-OH-LTB4 + H2O + NADP+  (endoplasmic reticulum)
   Genes: CYP4F11 or CYP4F22 or CYP4F2 or CYP4F8 or CYP4F3

61. HMR_1131, EC 1.1.1.1
   20-OH-LTB4 + NAD+ <=> 20-oxo-LTB4 + H+ + NADH  (endoplasmic reticulum)
   Genes: ADHFE1 or ADH6 or ADH1A or ADH7 or ADH1B or ADH5 or ADH4 or ADH1C
   Evidence: PMID 9862787, 11368003, 9799565

62. HMR_1134, EC 1.2.1.3
   20-COOH-LTB4 + 2 H+ + NADH <=> 20-oxo-LTB4 + H2O + NAD+  (endoplasmic reticulum)
   Genes: ALDH3A2 or ALDH2 or ALDH1B1 or ALDH9A1 or ALDH7A1
   Evidence: PMID 9799565, 9862787, 11368003

63. HMR_1138, EC 1.14.13.30
   20-OH-LTB4 + H+ + NADPH + O2 => 20-dihydroxy-LTB4 + H2O + NADP+  (endoplasmic reticulum)
   Genes: CYP4F11 or CYP4F22 or CYP4F2 or CYP4F8 or CYP4F3
   Evidence: PMID 9799565, 9862787, 11368003

64. HMR_1140, EC 1.14.13.30
   20-dihydroxy-LTB4 + H+ + NADPH + O2 => 20-trihydroxy-LTB4 + H2O + NADP+  (endoplasmic reticulum)
   Genes: CYP4F11 or CYP4F22 or CYP4F2 or CYP4F8 or CYP4F3
   Evidence: PMID 9799565, 9862787, 11368003

65. HMR_1146, EC 1.1.1.184
   5-oxo-6-trans-LTB4 + H+ + NADPH <=> 6-trans-LTB4 + NADP+  (cytosol)
   Genes: DHRS4 or CBR1 or CBR3
   Evidence: PMID 9694844

66. HMR_1147, EC 1.1.1.184
   5-oxo-6-trans-LTB4 + H+ + NADPH <=> 6-trans-LTB4 + NADP+  (mitochondria)
   Genes: DHRS4 or CBR1 or CBR3
   Evidence: PMID 9694844

67. HMR_1148, EC 1.1.1.184
   5-oxo-6-trans-LTB4 + H+ + NADPH <=> 6-trans-LTB4 + NADP+  (peroxisome)
   Genes: DHRS4 or CBR1 or CBR3
   Evidence: PMID 9694844

68. HMR_1149
   5-oxo-6-trans-LTB4 + H+ + NADPH <=> 6,7-dihydro-5-oxo-LTB4 + NADP+  (cytosol)
   Genes: CYP3A43 or CYP2D6 or CYP3A5 or CYP2C18 or CYP2E1 or CYP2J2 or CYP19A1 or CYP1B1 or CYP2C9 or CYP2C8 or CYP1A1 or CYP1A2 or CYP4B1 or CYP2U1 or CYP3A4 or CYP3A7 or CYP2S1 or CYP4F11 or CYP4Z1 or CYP4F12 or CYP4X1 or CYP4F8 or CYP2B6 or CYP2F1 or CYP2A13 or CYP2A7 or CYP2A6

69. HMR_1153, EC 1.14.14.1
   6,7-dihydro-5-oxo-LTB4 + H+ + NADPH <=> 6,7-dihydro-LTB4 + NADP+  (cytosol)
   Genes: CYP3A43 or CYP2D6 or CYP3A5 or CYP2C18 or CYP2E1 or CYP2J2 or CYP19A1 or CYP1B1 or CYP2C9 or CYP2C8 or CYP1A1 or CYP1A2 or CYP4B1 or CYP2U1 or CYP3A4 or CYP3A7 or CYP2C19 or CYP2S1 or CYP4F11 or CYP4Z1 or CYP4F12 or CYP4X1 or CYP4F8 or CYP2B6 or CYP2F1 or CYP2A13 or CYP2A7 or CYP2A6
   Evidence: PMID 9694844

70. HMR_1157, EC 6.2.1.3
   5-oxo-12(R)-hydroxy-eicosa-(8E,10E,14Z)-trienoyl-CoA + AMP + PPi <=> 6,7-dihydro-5-oxo-LTB4 + ATP + CoA  (cytosol)
   Genes: ACSL4 or ACSBG1 or ACSL3 or ACSBG2 or SLC27A2 or ACSL1 or ACSL6 or ACSL5 or MEIKIN
   Evidence: PMID 9784915

71. HMR_1150
   5-oxo-6-trans-LTB4 + H+ + NADPH <=> 6,7-dihydro-5-oxo-LTB4 + NADP+  (mitochondria)
   Genes: CYP3A43 or CYP2D6 or CYP3A5 or CYP2C18 or CYP2E1 or CYP2J2 or CYP19A1 or CYP1B1 or CYP2C9 or CYP2C8 or CYP1A1 or CYP1A2 or CYP4B1 or CYP2U1 or CYP3A4 or CYP3A7 or CYP2S1 or CYP4F11 or CYP4Z1 or CYP4F12 or CYP4X1 or CYP4F8 or CYP2B6 or CYP2F1 or CYP2A13 or CYP2A7 or CYP2A6

72. HMR_1154, EC 1.14.14.1
   6,7-dihydro-5-oxo-LTB4 + H+ + NADPH <=> 6,7-dihydro-LTB4 + NADP+  (mitochondria)
   Genes: CYP3A43 or CYP2D6 or CYP3A5 or CYP2C18 or CYP2E1 or CYP2J2 or CYP19A1 or CYP1B1 or CYP2C9 or CYP2C8 or CYP1A1 or CYP1A2 or CYP4B1 or CYP2U1 or CYP3A4 or CYP3A7 or CYP2C19 or CYP2S1 or CYP4F11 or CYP4Z1 or CYP4F12 or CYP4X1 or CYP4F8 or CYP2B6 or CYP2F1 or CYP2A13 or CYP2A7 or CYP2A6
   Evidence: PMID 9694844

73. HMR_1158, EC 6.2.1.3
   5-oxo-12(R)-hydroxy-eicosa-(8E,10E,14Z)-trienoyl-CoA + AMP + PPi <=> 6,7-dihydro-5-oxo-LTB4 + ATP + CoA  (mitochondria)
   Genes: ACSL4 or ACSBG1 or ACSL3 or ACSBG2 or SLC27A2 or ACSL1 or ACSL6 or ACSL5 or MEIKIN
   Evidence: PMID 9784915

74. HMR_1151
   5-oxo-6-trans-LTB4 + H+ + NADPH <=> 6,7-dihydro-5-oxo-LTB4 + NADP+  (endoplasmic reticulum)
   Genes: CYP3A43 or CYP2D6 or CYP3A5 or CYP2C18 or CYP2E1 or CYP2J2 or CYP19A1 or CYP1B1 or CYP2C9 or CYP2C8 or CYP1A1 or CYP1A2 or CYP4B1 or CYP2U1 or CYP3A4 or CYP3A7 or CYP2S1 or CYP4F11 or CYP4Z1 or CYP4F12 or CYP4X1 or CYP4F8 or CYP2B6 or CYP2F1 or CYP2A13 or CYP2A7 or CYP2A6

75. HMR_1155, EC 1.14.14.1
   6,7-dihydro-5-oxo-LTB4 + H+ + NADPH <=> 6,7-dihydro-LTB4 + NADP+  (endoplasmic reticulum)
   Genes: CYP3A43 or CYP2D6 or CYP3A5 or CYP2C18 or CYP2E1 or CYP2J2 or CYP19A1 or CYP1B1 or CYP2C9 or CYP2C8 or CYP1A1 or CYP1A2 or CYP4B1 or CYP2U1 or CYP3A4 or CYP3A7 or CYP2C19 or CYP2S1 or CYP4F11 or CYP4Z1 or CYP4F12 or CYP4X1 or CYP4F8 or CYP2B6 or CYP2F1 or CYP2A13 or CYP2A7 or CYP2A6
   Evidence: PMID 9694844

76. HMR_1159, EC 6.2.1.3
   5-oxo-12(R)-hydroxy-eicosa-(8E,10E,14Z)-trienoyl-CoA + AMP + PPi <=> 6,7-dihydro-5-oxo-LTB4 + ATP + CoA  (endoplasmic reticulum)
   Genes: ACSL4 or ACSBG1 or ACSL3 or ACSBG2 or SLC27A2 or ACSL1 or ACSL6 or ACSL5 or MEIKIN
   Evidence: PMID 9784915

77. HMR_1152
   5-oxo-6-trans-LTB4 + H+ + NADPH <=> 6,7-dihydro-5-oxo-LTB4 + NADP+  (peroxisome)
   Genes: CYP3A43 or CYP2D6 or CYP3A5 or CYP2C18 or CYP2E1 or CYP2J2 or CYP19A1 or CYP1B1 or CYP2C9 or CYP2C8 or CYP1A1 or CYP1A2 or CYP4B1 or CYP2U1 or CYP3A4 or CYP3A7 or CYP2S1 or CYP4F11 or CYP4Z1 or CYP4F12 or CYP4X1 or CYP4F8 or CYP2B6 or CYP2F1 or CYP2A13 or CYP2A7 or CYP2A6

78. HMR_1156, EC 1.14.14.1
   6,7-dihydro-5-oxo-LTB4 + H+ + NADPH <=> 6,7-dihydro-LTB4 + NADP+  (peroxisome)
   Genes: CYP3A43 or CYP2D6 or CYP3A5 or CYP2C18 or CYP2E1 or CYP2J2 or CYP19A1 or CYP1B1 or CYP2C9 or CYP2C8 or CYP1A1 or CYP1A2 or CYP4B1 or CYP2U1 or CYP3A4 or CYP3A7 or CYP2C19 or CYP2S1 or CYP4F11 or CYP4Z1 or CYP4F12 or CYP4X1 or CYP4F8 or CYP2B6 or CYP2F1 or CYP2A13 or CYP2A7 or CYP2A6
   Evidence: PMID 9694844

79. HMR_1160, EC 6.2.1.3
   5-oxo-12(R)-hydroxy-eicosa-(8E,10E,14Z)-trienoyl-CoA + AMP + PPi <=> 6,7-dihydro-5-oxo-LTB4 + ATP + CoA  (peroxisome)
   Genes: ACSL4 or ACSBG1 or ACSL3 or ACSBG2 or SLC27A2 or ACSL1 or ACSL6 or ACSL5 or MEIKIN
   Evidence: PMID 9784915

80. HMR_1161, EC 1.3.3.6
   5-oxo-12(R)-hydroxy-eicosa-(8E,10E,14Z)-trienoyl-CoA + O2 => 5-oxo-12(R)-hydroxy-eicosa-(2E,8E,10E,14Z)-tetraenoyl-CoA + H2O2  (mitochondria)
   Genes: ACOX3 or ACOX1
   Evidence: PMID 7649996

81. HMR_1163, EC 4.2.1.17
   5-oxo-12(R)-hydroxy-eicosa-(2E,8E,10E,14Z)-tetraenoyl-CoA + H2O => 3(S),12(R)-dihydroxy-5-oxo-eicosa-(8E,10E,14Z)-trienoyl-CoA  (mitochondria)
   Genes: HADHA or EHHADH or ECHS1
   Evidence: PMID 7649996

82. HMR_1165, EC 1.1.1.35, 1.1.1.211
   3(S),12(R)-dihydroxy-5-oxo-eicosa-(8E,10E,14Z)-trienoyl-CoA + NAD+ => 3,5-dioxo-12(R)-hydroxy-eicosa-(8E,10E,14Z)-trienoyl-CoA + H+ + NADH  (mitochondria)
   Genes: HSD17B10 or HADHA or HADH
   Evidence: PMID 7649996

83. HMR_1167, EC 2.3.1.16, 1.1.1.211
   3,5-dioxo-12(R)-hydroxy-eicosa-(8E,10E,14Z)-trienoyl-CoA + CoA => 3-oxo-10(R)-hydroxy-octadeca-(6E,8E,12Z)-trienoyl-CoA + acetyl-CoA  (mitochondria)
   Genes: HADHA or HADHB or ACAA2
   Evidence: PMID 7649996

84. HMR_1170, EC 3.1.2.2
   3-oxo-10(R)-hydroxy-octadeca-(6E,8E,12Z)-trienoyl-CoA + H2O => 3-oxo-10(R)-hydroxy-octadeca-(6E,8E,12Z)-trienoate + CoA + H+  (mitochondria)
   Genes: ACOT7 or ACOT2 or BAAT or ACOT4 or ACOT1 or ACOT6
   Evidence: PMID 11673457

85. HMR_1162, EC 1.3.3.6
   5-oxo-12(R)-hydroxy-eicosa-(8E,10E,14Z)-trienoyl-CoA + O2 => 5-oxo-12(R)-hydroxy-eicosa-(2E,8E,10E,14Z)-tetraenoyl-CoA + H2O2  (peroxisome)
   Genes: ACOX3 or ACOX1
   Evidence: PMID 7649996

86. HMR_1164, EC 4.2.1.17
   5-oxo-12(R)-hydroxy-eicosa-(2E,8E,10E,14Z)-tetraenoyl-CoA + H2O => 3(S),12(R)-dihydroxy-5-oxo-eicosa-(8E,10E,14Z)-trienoyl-CoA  (peroxisome)
   Genes: HADHA or EHHADH or ECI1 or ECI2
   Evidence: PMID 7649996

87. HMR_1166, EC 1.1.1.35, 1.1.1.211
   3(S),12(R)-dihydroxy-5-oxo-eicosa-(8E,10E,14Z)-trienoyl-CoA + NAD+ => 3,5-dioxo-12(R)-hydroxy-eicosa-(8E,10E,14Z)-trienoyl-CoA + H+ + NADH  (peroxisome)
   Genes: ACAA1 or EHHADH or HSD17B4
   Evidence: PMID 7649996

88. HMR_1168, EC 2.3.1.16
   3,5-dioxo-12(R)-hydroxy-eicosa-(8E,10E,14Z)-trienoyl-CoA + CoA => 3-oxo-10(R)-hydroxy-octadeca-(6E,8E,12Z)-trienoyl-CoA + acetyl-CoA  (peroxisome)
   Genes: ACAA1 or MYO5B
   Evidence: PMID 7649996

89. HMR_1171, EC 3.1.2.2
   3-oxo-10(R)-hydroxy-octadeca-(6E,8E,12Z)-trienoyl-CoA + H2O => 3-oxo-10(R)-hydroxy-octadeca-(6E,8E,12Z)-trienoate + CoA + H+  (peroxisome)
   Genes: ACOT7 or ACOT2 or BAAT or ACOT4 or ACOT1 or ACOT6
   Evidence: PMID 11673457

90. HMR_1186
   5-oxo-(6E)-12-epi-LTB4 <=> 5-oxo-12-HETE  (cytosol)
   Evidence: PMID 1326548, 7929234

91. HMR_1190, EC 1.1.1.184
   5-oxo-(6E)-12-epi-LTB4 + H+ + NADPH <=> 6-trans-12-epi-LTB4 + NADP+  (cytosol)
   Genes: DHRS4 or CBR1 or CBR3
   Evidence: PMID 9694844

92. HMR_1191, EC 1.1.1.184
   5-oxo-(6E)-12-epi-LTB4 + H+ + NADPH <=> 6-trans-12-epi-LTB4 + NADP+  (mitochondria)
   Genes: DHRS4 or CBR1 or CBR3
   Evidence: PMID 9694844

93. HMR_1192, EC 1.1.1.184
   5-oxo-(6E)-12-epi-LTB4 + H+ + NADPH <=> 6-trans-12-epi-LTB4 + NADP+  (peroxisome)
   Genes: DHRS4 or CBR1 or CBR3
   Evidence: PMID 9694844

94. HMR_1193, EC 1.14.14.1
   5-oxo-(6E)-12-epi-LTB4 + H+ + NADPH <=> 6,7-dihydro-5-oxo-12-epi-LTB4 + NADP+  (cytosol)
   Genes: CYP3A43 or CYP2D6 or CYP3A5 or CYP2C18 or CYP2E1 or CYP2J2 or CYP19A1 or CYP1B1 or CYP2C9 or CYP2C8 or CYP1A1 or CYP1A2 or CYP4B1 or CYP2U1 or CYP3A4 or CYP3A7 or CYP2C19 or CYP2S1 or CYP4F11 or CYP4Z1 or CYP4F12 or CYP4X1 or CYP4F8 or CYP2B6 or CYP2F1 or CYP2A13 or CYP2A7 or CYP2A6
   Evidence: PMID 9694844

95. HMR_1200, EC 6.2.1.3
   5-oxo-12(S)-hydroxy-eicosa-(8E,10E,14Z)-trienoyl-CoA + AMP + PPi <=> 6,7-dihydro-5-oxo-12-epi-LTB4 + ATP + CoA  (cytosol)
   Genes: ACSL4 or ACSBG1 or ACSL3 or ACSBG2 or SLC27A2 or ACSL1 or ACSL6 or ACSL5 or MEIKIN
   Evidence: PMID 9784915

96. HMR_1194, EC 1.14.14.1
   5-oxo-(6E)-12-epi-LTB4 + H+ + NADPH <=> 6,7-dihydro-5-oxo-12-epi-LTB4 + NADP+  (mitochondria)
   Genes: CYP3A43 or CYP2D6 or CYP3A5 or CYP2C18 or CYP2E1 or CYP2J2 or CYP19A1 or CYP1B1 or CYP2C9 or CYP2C8 or CYP1A1 or CYP1A2 or CYP4B1 or CYP2U1 or CYP3A4 or CYP3A7 or CYP2C19 or CYP2S1 or CYP4F11 or CYP4Z1 or CYP4F12 or CYP4X1 or CYP4F8 or CYP2B6 or CYP2F1 or CYP2A13 or CYP2A7 or CYP2A6
   Evidence: PMID 9694844

97. HMR_1201, EC 6.2.1.3
   5-oxo-12(S)-hydroxy-eicosa-(8E,10E,14Z)-trienoyl-CoA + AMP + PPi <=> 6,7-dihydro-5-oxo-12-epi-LTB4 + ATP + CoA  (mitochondria)
   Genes: ACSL4 or ACSBG1 or ACSL3 or ACSBG2 or SLC27A2 or ACSL1 or ACSL6 or ACSL5 or MEIKIN
   Evidence: PMID 9784915

98. HMR_1195, EC 1.14.14.1
   5-oxo-(6E)-12-epi-LTB4 + H+ + NADPH <=> 6,7-dihydro-5-oxo-12-epi-LTB4 + NADP+  (endoplasmic reticulum)
   Genes: CYP3A43 or CYP2D6 or CYP3A5 or CYP2C18 or CYP2E1 or CYP2J2 or CYP19A1 or CYP1B1 or CYP2C9 or CYP2C8 or CYP1A1 or CYP1A2 or CYP4B1 or CYP2U1 or CYP3A4 or CYP3A7 or CYP2C19 or CYP2S1 or CYP4F11 or CYP4Z1 or CYP4F12 or CYP4X1 or CYP4F8 or CYP2B6 or CYP2F1 or CYP2A13 or CYP2A7 or CYP2A6
   Evidence: PMID 9694844

99. HMR_1202, EC 6.2.1.3
   5-oxo-12(S)-hydroxy-eicosa-(8E,10E,14Z)-trienoyl-CoA + AMP + PPi <=> 6,7-dihydro-5-oxo-12-epi-LTB4 + ATP + CoA  (endoplasmic reticulum)
   Genes: ACSL4 or ACSBG1 or ACSL3 or ACSBG2 or SLC27A2 or ACSL1 or ACSL6 or ACSL5 or MEIKIN
   Evidence: PMID 9784915

100. HMR_1196, EC 1.14.14.1
   5-oxo-(6E)-12-epi-LTB4 + H+ + NADPH <=> 6,7-dihydro-5-oxo-12-epi-LTB4 + NADP+  (peroxisome)
   Genes: CYP3A43 or CYP2D6 or CYP3A5 or CYP2C18 or CYP2E1 or CYP2J2 or CYP19A1 or CYP1B1 or CYP2C9 or CYP2C8 or CYP1A1 or CYP1A2 or CYP4B1 or CYP2U1 or CYP3A4 or CYP3A7 or CYP2C19 or CYP2S1 or CYP4F11 or CYP4Z1 or CYP4F12 or CYP4X1 or CYP4F8 or CYP2B6 or CYP2F1 or CYP2A13 or CYP2A7 or CYP2A6
   Evidence: PMID 9694844

101. HMR_1203, EC 6.2.1.3
   5-oxo-12(S)-hydroxy-eicosa-(8E,10E,14Z)-trienoyl-CoA + AMP + PPi <=> 6,7-dihydro-5-oxo-12-epi-LTB4 + ATP + CoA  (peroxisome)
   Genes: ACSL4 or ACSBG1 or ACSL3 or ACSBG2 or SLC27A2 or ACSL1 or ACSL6 or ACSL5 or MEIKIN
   Evidence: PMID 9784915

102. HMR_1204, EC 1.3.3.6
   5-oxo-12(S)-hydroxy-eicosa-(8E,10E,14Z)-trienoyl-CoA + O2 => 5-oxo-12(S)-hydroxy-eicosa-(2E,8E,10E,14Z)-tetraenoyl-CoA + H2O2  (mitochondria)
   Genes: ACOX3 or ACOX1
   Evidence: PMID 7649996

103. HMR_1206, EC 4.2.1.17
   5-oxo-12(S)-hydroxy-eicosa-(2E,8E,10E,14Z)-tetraenoyl-CoA + H2O => 3(S),12(S)-dihydroxy-5-oxo-eicosa-(8E,10E,14Z)-trienoyl-CoA  (mitochondria)
   Genes: HADHA or EHHADH or ECHS1
   Evidence: PMID 7649996

104. HMR_1208, EC 1.1.1.35, 1.1.1.211
   3(S),12(S)-dihydroxy-5-oxo-eicosa-(8E,10E,14Z)-trienoyl-CoA + NAD+ => 3,5-dioxo-12(S)-hydroxy-eicosa-(8E,10E,14Z)-trienoyl-CoA + H+ + NADH  (mitochondria)
   Genes: HSD17B10 or HADHA or HADH
   Evidence: PMID 7649996

105. HMR_1210, EC 2.3.1.16, 1.1.1.211
   3,5-dioxo-12(S)-hydroxy-eicosa-(8E,10E,14Z)-trienoyl-CoA + CoA => 3-oxo-10(S)-hydroxy-octadeca-(6E,8E,12Z)-trienoyl-CoA + acetyl-CoA  (mitochondria)
   Genes: HADHA or HADHB or ACAA2
   Evidence: PMID 7649996

106. HMR_1212, EC 3.1.2.2
   3-oxo-10(S)-hydroxy-octadeca-(6E,8E,12Z)-trienoyl-CoA + H2O => 3-oxo-10(S)-hydroxy-octadeca-(6E,8E,12Z)-trienoate + CoA + H+  (mitochondria)
   Genes: ACOT7 or ACOT2 or BAAT or ACOT4 or ACOT1 or ACOT6
   Evidence: PMID 11673457

107. HMR_1205, EC 1.3.3.6
   5-oxo-12(S)-hydroxy-eicosa-(8E,10E,14Z)-trienoyl-CoA + O2 => 5-oxo-12(S)-hydroxy-eicosa-(2E,8E,10E,14Z)-tetraenoyl-CoA + H2O2  (peroxisome)
   Genes: ACOX3 or ACOX1
   Evidence: PMID 7649996

108. HMR_1207, EC 4.2.1.17
   5-oxo-12(S)-hydroxy-eicosa-(2E,8E,10E,14Z)-tetraenoyl-CoA + H2O => 3(S),12(S)-dihydroxy-5-oxo-eicosa-(8E,10E,14Z)-trienoyl-CoA  (peroxisome)
   Genes: HADHA or EHHADH or ECI1 or ECI2
   Evidence: PMID 7649996

109. HMR_1209, EC 1.1.1.35, 1.1.1.211
   3(S),12(S)-dihydroxy-5-oxo-eicosa-(8E,10E,14Z)-trienoyl-CoA + NAD+ => 3,5-dioxo-12(S)-hydroxy-eicosa-(8E,10E,14Z)-trienoyl-CoA + H+ + NADH  (peroxisome)
   Genes: ACAA1 or EHHADH or HSD17B4
   Evidence: PMID 7649996

110. HMR_1211, EC 2.3.1.16
   3,5-dioxo-12(S)-hydroxy-eicosa-(8E,10E,14Z)-trienoyl-CoA + CoA => 3-oxo-10(S)-hydroxy-octadeca-(6E,8E,12Z)-trienoyl-CoA + acetyl-CoA  (peroxisome)
   Genes: ACAA1 or MYO5B
   Evidence: PMID 7649996

111. HMR_1213, EC 3.1.2.2
   3-oxo-10(S)-hydroxy-octadeca-(6E,8E,12Z)-trienoyl-CoA + H2O => 3-oxo-10(S)-hydroxy-octadeca-(6E,8E,12Z)-trienoate + CoA + H+  (peroxisome)
   Genes: ACOT7 or ACOT2 or BAAT or ACOT4 or ACOT1 or ACOT6
   Evidence: PMID 11673457

112. HMR_1245, EC 1.1.1.184
   20-COOH-10,11-dihydro-LTB4 + NADP+ => 20-COOH-LTB4 + H+ + NADPH  (mitochondria)
   Genes: DHRS4 or CBR1 or CBR3
   Evidence: PMID 9862787, 8847485

113. HMR_1249, EC 6.2.1.3
   20-COOH-LTB4 + ATP + CoA <=> 20-CoA-20-oxo-LTB4 + AMP + PPi  (mitochondria)
   Genes: ACSL4 or ACSBG1 or ACSL3 or ACSBG2 or SLC27A2 or ACSL1 or ACSL6 or ACSL5 or MEIKIN
   Evidence: PMID 9784915

114. HMR_1253, EC 1.3.3.6
   20-CoA-20-oxo-LTB4 + O2 => (18E)-20-oxo-20-CoA-LTB4 + H2O2  (mitochondria)
   Genes: ACOX3 or ACOX1
   Evidence: PMID 12054595

115. HMR_1255, EC 4.2.1.17
   (18E)-20-oxo-20-CoA-LTB4 + H2O => 20-CoA-20-oxo-18r-hydroxy-LTB4  (mitochondria)
   Genes: HADHA or EHHADH or ECHS1
   Evidence: PMID 12054595

116. HMR_1257, EC 1.1.1.35, 1.1.1.211
   20-CoA-20-oxo-18r-hydroxy-LTB4 + NAD+ => 18,20-dioxo-20-CoA-LTB4 + H+ + NADH  (mitochondria)
   Genes: HSD17B10 or HADHA or HADH
   Evidence: PMID 12054595

117. HMR_1259, EC 2.3.1.16, 1.1.1.211
   18,20-dioxo-20-CoA-LTB4 + CoA => 18-CoA-18-oxo-dinor-LTB4 + acetyl-CoA  (mitochondria)
   Genes: HADHA or HADHB or ACAA2
   Evidence: PMID 12054595

118. HMR_1261, EC 3.1.2.2
   18-CoA-18-oxo-dinor-LTB4 + H2O => CoA + H+ + omega-carboxy-trinor-LTB4  (mitochondria)
   Genes: ACOT7 or ACOT2 or BAAT or ACOT4 or ACOT1 or ACOT6
   Evidence: PMID 11673457

119. HMR_1246, EC 1.1.1.184
   20-COOH-10,11-dihydro-LTB4 + NADP+ => 20-COOH-LTB4 + H+ + NADPH  (peroxisome)
   Genes: DHRS4 or CBR1 or CBR3
   Evidence: PMID 9862787, 8847485

120. HMR_1251, EC 6.2.1.3
   20-COOH-LTB4 + ATP + CoA <=> 20-CoA-20-oxo-LTB4 + AMP + PPi  (peroxisome)
   Genes: ACSL4 or ACSBG1 or ACSL3 or ACSBG2 or SLC27A2 or ACSL1 or ACSL6 or ACSL5 or MEIKIN
   Evidence: PMID 9784915

121. HMR_1254, EC 1.3.3.6
   20-CoA-20-oxo-LTB4 + O2 => (18E)-20-oxo-20-CoA-LTB4 + H2O2  (peroxisome)
   Genes: ACOX3 or ACOX1
   Evidence: PMID 12054595

122. HMR_1256, EC 4.2.1.17
   (18E)-20-oxo-20-CoA-LTB4 + H2O => 20-CoA-20-oxo-18r-hydroxy-LTB4  (peroxisome)
   Genes: HADHA or EHHADH or ECI1 or ECI2
   Evidence: PMID 12054595

123. HMR_1258, EC 1.1.1.35, 1.1.1.211
   20-CoA-20-oxo-18r-hydroxy-LTB4 + NAD+ => 18,20-dioxo-20-CoA-LTB4 + H+ + NADH  (peroxisome)
   Genes: ACAA1 or EHHADH or HSD17B4
   Evidence: PMID 12054595

124. HMR_1260, EC 2.3.1.16
   18,20-dioxo-20-CoA-LTB4 + CoA => 18-CoA-18-oxo-dinor-LTB4 + acetyl-CoA  (peroxisome)
   Genes: ACAA1 or MYO5B
   Evidence: PMID 12054595

125. HMR_1262, EC 3.1.2.2
   18-CoA-18-oxo-dinor-LTB4 + H2O => CoA + H+ + omega-carboxy-trinor-LTB4  (peroxisome)
   Genes: ACOT7 or ACOT2 or BAAT or ACOT4 or ACOT1 or ACOT6
   Evidence: PMID 11673457

126. HMR_1250, EC 6.2.1.3
   20-COOH-LTB4 + ATP + CoA <=> 20-CoA-20-oxo-LTB4 + AMP + PPi  (endoplasmic reticulum)
   Genes: ACSL4 or ACSBG1 or ACSL3 or ACSBG2 or SLC27A2 or ACSL1 or ACSL6 or ACSL5 or MEIKIN
   Evidence: PMID 9784915

127. HMR_1265, EC 6.2.1.3
   10,11-dihydro-LTB4-CoA + AMP + PPi <=> 10,11-dihydro-LTB4 + ATP + CoA  (endoplasmic reticulum)
   Genes: ACSL4 or ACSBG1 or ACSL3 or ACSBG2 or SLC27A2 or ACSL1 or ACSL6 or ACSL5 or MEIKIN
   Evidence: PMID 9784915

128. HMR_1235, EC 1.14.13.30
   10,11-dihydro-LTB4 + H+ + NADPH + O2 => 20-OH-10,11-dihydro-LTB4 + H2O + NADP+  (endoplasmic reticulum)
   Genes: CYP4F11 or CYP4F22 or CYP4F2 or CYP4F8 or CYP4F3
   Evidence: PMID 9862787, 8244977

129. HMR_1237, EC 1.14.13.30
   20-OH-10,11-dihydro-LTB4 + H+ + NADPH + O2 => 10,11-dihydro-20-dihydroxy-LTB4 + H2O + NADP+  (endoplasmic reticulum)
   Genes: CYP4F11 or CYP4F22 or CYP4F2 or CYP4F8 or CYP4F3
   Evidence: PMID 9862787, 8244977

130. HMR_1239, EC 1.14.13.30
   10,11-dihydro-20-dihydroxy-LTB4 + H+ + NADPH + O2 => 10,11-dihydro-20-trihydroxy-LTB4 + H2O + NADP+  (endoplasmic reticulum)
   Genes: CYP4F11 or CYP4F22 or CYP4F2 or CYP4F8 or CYP4F3
   Evidence: PMID 9862787, 8244977

131. HMR_1270, EC 1.3.3.6
   10,11-dihydro-LTB4-CoA + O2 => 5(S),12(R)-dihydroxy-eicosa-2,8-trans-6,14-cis-tetraenoyl-CoA + H2O2  (mitochondria)
   Genes: ACOX3 or ACOX1
   Evidence: PMID 11368003, 9862787

132. HMR_1272, EC 4.2.1.17
   5(S),12(R)-dihydroxy-eicosa-2,8-trans-6,14-cis-tetraenoyl-CoA + H2O => 3(S),5(S),12(R)-trihydroxy-eicosa-8-trans-6,14-cis-trienoyl-CoA  (mitochondria)
   Genes: HADHA or EHHADH or ECHS1
   Evidence: PMID 11368003, 9862787

133. HMR_1274, EC 1.1.1.35, 1.1.1.211
   3(S),5(S),12(R)-trihydroxy-eicosa-8-trans-6,14-cis-trienoyl-CoA + NAD+ => 3-oxo-5(S),12(R)-dihydroxy-eicosa-8-trans-6,14-cis-trienoyl-CoA + H+ + NADH  (mitochondria)
   Genes: HSD17B10 or HADHA or HADH
   Evidence: PMID 11368003, 9862787

134. HMR_1276, EC 2.3.1.16, 1.1.1.211
   3-oxo-5(S),12(R)-dihydroxy-eicosa-8-trans-6,14-cis-trienoyl-CoA + CoA => 3(S),10(R)-OH-octadeca-6-trans-4,12-cis-trienoyl-CoA + acetyl-CoA  (mitochondria)
   Genes: HADHA or HADHB or ACAA2
   Evidence: PMID 9862787, 11368003

135. HMR_1278, EC 3.1.2.2
   3(S),10(R)-OH-octadeca-6-trans-4,12-cis-trienoyl-CoA + H2O => 3(S),10(R)-OH-octadeca-6-trans-4,12-cis-trienoate + CoA + H+  (mitochondria)
   Genes: ACOT7 or ACOT2 or BAAT or ACOT4 or ACOT1 or ACOT6
   Evidence: PMID 11673457

136. HMR_1271, EC 1.3.3.6
   10,11-dihydro-LTB4-CoA + O2 => 5(S),12(R)-dihydroxy-eicosa-2,8-trans-6,14-cis-tetraenoyl-CoA + H2O2  (peroxisome)
   Genes: ACOX3 or ACOX1
   Evidence: PMID 11368003, 9862787

137. HMR_1273, EC 4.2.1.17
   5(S),12(R)-dihydroxy-eicosa-2,8-trans-6,14-cis-tetraenoyl-CoA + H2O => 3(S),5(S),12(R)-trihydroxy-eicosa-8-trans-6,14-cis-trienoyl-CoA  (peroxisome)
   Genes: HADHA or EHHADH or ECI1 or ECI2
   Evidence: PMID 11368003, 9862787

138. HMR_1275, EC 1.1.1.35, 1.1.1.211
   3(S),5(S),12(R)-trihydroxy-eicosa-8-trans-6,14-cis-trienoyl-CoA + NAD+ => 3-oxo-5(S),12(R)-dihydroxy-eicosa-8-trans-6,14-cis-trienoyl-CoA + H+ + NADH  (peroxisome)
   Genes: ACAA1 or EHHADH or HSD17B4
   Evidence: PMID 11368003, 9862787

139. HMR_1277, EC 2.3.1.16
   3-oxo-5(S),12(R)-dihydroxy-eicosa-8-trans-6,14-cis-trienoyl-CoA + CoA => 3(S),10(R)-OH-octadeca-6-trans-4,12-cis-trienoyl-CoA + acetyl-CoA  (peroxisome)
   Genes: ACAA1 or MYO5B
   Evidence: PMID 9862787, 11368003

140. HMR_1279, EC 3.1.2.2
   3(S),10(R)-OH-octadeca-6-trans-4,12-cis-trienoyl-CoA + H2O => 3(S),10(R)-OH-octadeca-6-trans-4,12-cis-trienoate + CoA + H+  (peroxisome)
   Genes: ACOT7 or ACOT2 or BAAT or ACOT4 or ACOT1 or ACOT6
   Evidence: PMID 11673457

141. HMR_1287, EC 1.14.13.34
   H+ + leukotriene E4 + NADPH + O2 => 20-hydroxy-LTE4 + H2O + NADP+  (peroxisome)
   Evidence: PMID 12054595

142. HMR_1288, EC 1.1.1.1
   20-hydroxy-LTE4 + NAD+ => 20-oxo-LTE4 + H+ + NADH  (peroxisome)
   Genes: ADHFE1 or ADH6 or ADH1A or ADH7 or ADH1B or ADH5 or ADH4 or ADH1C
   Evidence: PMID 12054595

143. HMR_1289, EC 1.2.1.3
   20-oxo-LTE4 + H2O + NAD+ => 20-COOH-LTE4 + 2 H+ + NADH  (peroxisome)
   Genes: ALDH3A2 or ALDH2 or ALDH1B1 or ALDH9A1 or ALDH7A1
   Evidence: PMID 12054595

144. HMR_1290, EC 6.2.1.3
   20-COOH-LTE4-CoA + AMP + PPi <=> 20-COOH-LTE4 + ATP + CoA  (peroxisome)
   Genes: ACSL4 or ACSBG1 or ACSL3 or ACSBG2 or SLC27A2 or ACSL1 or ACSL6 or ACSL5 or MEIKIN
   Evidence: PMID 9784915

145. HMR_1291, EC 1.3.3.6
   20-COOH-LTE4-CoA + O2 => (18E)-20-oxo-20-CoA-LTE4 + H2O2  (peroxisome)
   Genes: ACOX3 or ACOX1
   Evidence: PMID 12054595

146. HMR_1292, EC 4.2.1.17
   (18E)-20-oxo-20-CoA-LTE4 + H2O => 18(R)-hydroxy-20-oxo-20-CoA-LTE4  (peroxisome)
   Genes: HADHA or EHHADH or ECI1 or ECI2
   Evidence: PMID 12054595

147. HMR_1293, EC 1.1.1.35, 1.1.1.211
   18(R)-hydroxy-20-oxo-20-CoA-LTE4 + NAD+ => 20-COOH-18-oxo-LTE4-CoA + H+ + NADH  (peroxisome)
   Genes: ACAA1 or EHHADH or HSD17B4
   Evidence: PMID 12054595

148. HMR_1294, EC 2.3.1.16
   20-COOH-18-oxo-LTE4-CoA + CoA => acetyl-CoA + omega-COOH-dinor-LTE4-CoA  (peroxisome)
   Genes: ACAA1 or MYO5B
   Evidence: PMID 12054595

149. HMR_1295, EC 3.1.2.2
   18-COOH-LTE4 + CoA + H+ <=> H2O + omega-COOH-dinor-LTE4-CoA  (peroxisome)
   Genes: ACOT7 or ACOT2 or BAAT or ACOT4 or ACOT1 or ACOT6
   Evidence: PMID 11673457

150. HMR_1296, EC 1.3.3.6
   O2 + omega-COOH-dinor-LTE4-CoA => 18-COOH-(16E)-dinor-LTE5-CoA + 7 H+  (peroxisome)
   Genes: ACOX3 or ACOX1
   Evidence: PMID 12054595

151. HMR_1297, EC 1.3.1.34
   18-COOH-(15E)-dinor-LTE4-CoA + NADP+ <=> 18-COOH-(16E)-dinor-LTE5-CoA + H+ + NADPH  (peroxisome)
   Genes: DECR1 or DECR2
   Evidence: PMID 12054595

152. HMR_1298, EC 5.3.3.8
   16e-18-oxo-18-CoA-dinor-LTE4 <=> 18-COOH-(15E)-dinor-LTE4-CoA  (peroxisome)
   Genes: HADHA or EHHADH or ECI1 or ECI2
   Evidence: PMID 12054595

153. HMR_1299, EC 4.2.1.17
   16e-18-oxo-18-CoA-dinor-LTE4 + H2O => 16(S)-hydroxy-18-oxo-18-CoA-LTE4  (peroxisome)
   Genes: HADHA or EHHADH or ECI1 or ECI2
   Evidence: PMID 12054595

154. HMR_1300, EC 1.1.1.35, 1.1.1.211
   16(S)-hydroxy-18-oxo-18-CoA-LTE4 + NAD+ => 16,18-oxo-18-CoA-dinor-LTE4 + H+ + NADH  (peroxisome)
   Genes: ACAA1 or EHHADH or HSD17B4
   Evidence: PMID 12054595

155. HMR_1301, EC 2.3.1.16
   16e-18-oxo-18-CoA-dinor-LTE4 + CoA => acetyl-CoA + 5 H+ + omega-COOH-tetranor-LTE3-CoA  (peroxisome)
   Genes: ACAA1 or MYO5B

156. HMR_1303, EC 1.3.3.6
   5 H+ + O2 + omega-COOH-tetranor-LTE3-CoA => (13E)-tetranor-16-oxo-16-CoA-LTE4 + H2O2  (peroxisome)
   Genes: ACOX3 or ACOX1

157. HMR_1304, EC 3.1.2.2
   (13E)-tetranor-16-oxo-16-CoA-LTE4 + H2O => (13E)-tetranor-16-carboxy-LTE4 + CoA + H+  (peroxisome)
   Genes: ACOT7 or ACOT2 or BAAT or ACOT4 or ACOT1 or ACOT6
   Evidence: PMID 11673457

Genes: LTA4H, RNPEP, LTC4S, GGT5, GGT1, GGT7, ENSG00000133475, GGTLC1, GGT6, DPEP1, DPEP3, DPEP2, ZDHHC6, HHAT, LPCAT2, NAT14, SH3GLB1, ZDHHC8, PNPLA3, NAA10, PORCN, ZDHHC15, PLA2G15, ZDHHC2, YKT6, NAT9, NAA40, LPCAT3, NAA50, NAA60, LPGAT1, MBOAT7, PLAAT2, NAT10, ZDHHC4, ESCO1, MBOAT2, NAT8, LIPT1, LPCAT1, ZDHHC7, ZDHHC5, ZDHHC1, ZDHHC12, ZDHHC3, ZDHHC19, NAT16, ZDHHC16, ESCO2, MBOAT1, LCLAT1, NAA20, ZDHHC24, ZDHHC14, ZDHHC21, LPCAT4, ZDHHC13, ZDHHC22, MBOAT4, ZDHHC20, DGAT2L6, ZDHHC23, SATL1, ZDHHC17, ZDHHC9, ZDHHC11, GLYATL3, ZDHHC18, ZDHHC11B, NAA80, ALOX5, ALOX12, HPGD, HSD17B14, HSD3B7, DHRS2, HTATIP2, RDH10, MDH1B, RDH12, CBR4, CTBP1, RDH13, BDH2, HSD11B1L, SDR9C7, SDR16C5, HSD11B2, SDR42E2, SDR42E1, WWOX, AKR1C1, ADH5, AKR1B10, HSD17B11, AKR1C4, HSD17B8, AKR1B15, RDH14, DHRS4, CBR1, CBR3, CYP4F11, CYP4F22, CYP4F2, CYP4F8, CYP4F3, MGST1, GSTO2, GSTP1, MGST2, GSTT2, GSTZ1, GSTT2B, GSTM1, GSTM5, GSTM3, MGST3, PTGES, GSTO1, HPGDS, GSTM4, GSTA4, GSTA3, GSTA5, GSTK1, GSTM2, GSTA1, GSTA2, ADHFE1, ADH6, ADH1A, ADH7, ADH1B, ADH4, ADH1C, ALDH3A2, ALDH2, ALDH1B1, ALDH9A1, ALDH7A1, CYP3A43, CYP2D6, CYP3A5, CYP2C18, CYP2E1, CYP2J2, CYP19A1, CYP1B1, CYP2C9, CYP2C8, CYP1A1, CYP1A2, CYP4B1, CYP2U1, CYP3A4, CYP3A7, CYP2S1, CYP4Z1, CYP4F12, CYP4X1, CYP2B6, CYP2F1, CYP2A13, CYP2A7, CYP2A6, CYP2C19, ACSL4, ACSBG1, ACSL3, ACSBG2, SLC27A2, ACSL1, ACSL6, ACSL5, MEIKIN, ACOX3, ACOX1, HADHA, EHHADH, ECHS1, ECI1, ECI2, HSD17B10, HADH, ACAA1, HSD17B4, HADHB, ACAA2, MYO5B, ACOT7, ACOT2, BAAT, ACOT4, ACOT1, ACOT6, PTGR1, HSD17B12, TECRL, DECR1, DECR2